A KEGG organism pathway
Organism: Rubellicoccus peritrichatus (Prokaryotes > Bacteria > Verrucomicrobiota > Rubellicoccus)
Genes are placed on KEGG's reference pathway by orthology. The organism may not use every step.

[Reaction sequence 1]
(1) Pyruvate => (S)-2-Acetolactate. (S)-2-Acetolactate + CO2 <=> 2 Pyruvate (R00226, EC 2.2.1.6). Catalysed by acetolactate synthase I/II/III large subunit: ilvB (RZN69_11730); acetolactate synthase I/III small subunit: ilvN (RZN69_09450).
(2) (S)-2-Acetolactate <=> 3-Hydroxy-3-methyl-2-oxobutanoic acid (R05071, EC 1.1.1.86). Catalysed by ketol-acid reductoisomerase: ilvC (RZN69_09455).
(3) 3-Hydroxy-3-methyl-2-oxobutanoic acid => (R)-2,3-Dihydroxy-3-methylbutanoate. (R)-2,3-Dihydroxy-3-methylbutanoate + NADP+ <=> 3-Hydroxy-3-methyl-2-oxobutanoic acid + NADPH + H+ (R04440, EC 1.1.1.86). Catalysed by ketol-acid reductoisomerase: ilvC.
  Alternative to steps 2-3: (S)-2-Acetolactate => (R)-2,3-Dihydroxy-3-methylbutanoate. (R)-2,3-Dihydroxy-3-methylbutanoate + NADP+ <=> (S)-2-Acetolactate + NADPH + H+ (R04439, EC 1.1.1.86). Catalysed by ketol-acid reductoisomerase: ilvC.
(4) (R)-2,3-Dihydroxy-3-methylbutanoate => 3-Methyl-2-oxobutanoic acid. (R)-2,3-Dihydroxy-3-methylbutanoate <=> 3-Methyl-2-oxobutanoic acid + H2O (R04441, EC 4.2.1.9). Catalysed by dihydroxy-acid dehydratase: ilvD (RZN69_00700).
(5) 3-Methyl-2-oxobutanoic acid <=> L-Valine. L-Valine + 2-Oxoglutarate <=> 3-Methyl-2-oxobutanoic acid + L-Glutamate (R01214, EC 2.6.1.42). Catalysed by branched-chain amino acid aminotransferase: ilvE (RZN69_04000).
(6) New starting compound: 2-Oxobutanoate => (S)-2-Aceto-2-hydroxybutanoate. Pyruvate + 2-Oxobutanoate <=> (S)-2-Aceto-2-hydroxybutanoate + CO2 (R08648, EC 2.2.1.6). Catalysed by acetolactate synthase I/II/III large subunit: ilvB; acetolactate synthase I/III small subunit: ilvN.
(7) (S)-2-Aceto-2-hydroxybutanoate <=> (R)-3-Hydroxy-3-methyl-2-oxopentanoate (R05069, EC 1.1.1.86). Catalysed by ketol-acid reductoisomerase: ilvC.
(8) (R)-3-Hydroxy-3-methyl-2-oxopentanoate => (R)-2,3-Dihydroxy-3-methylpentanoate. (R)-2,3-Dihydroxy-3-methylpentanoate + NADP+ <=> (R)-3-Hydroxy-3-methyl-2-oxopentanoate + NADPH + H+ (R05068, EC 1.1.1.86). Catalysed by ketol-acid reductoisomerase: ilvC.
(9) (R)-2,3-Dihydroxy-3-methylpentanoate => (S)-3-Methyl-2-oxopentanoic acid. (R)-2,3-Dihydroxy-3-methylpentanoate <=> (S)-3-Methyl-2-oxopentanoic acid + H2O (R05070, EC 4.2.1.9). Catalysed by dihydroxy-acid dehydratase: ilvD.
(10) (S)-3-Methyl-2-oxopentanoic acid <=> L-Isoleucine. L-Isoleucine + 2-Oxoglutarate <=> (S)-3-Methyl-2-oxopentanoic acid + L-Glutamate (R02199, EC 2.6.1.42). Catalysed by branched-chain amino acid aminotransferase: ilvE.

[Reaction sequence 2]
(1) Chorismate => Anthranilate. Chorismate + Ammonia <=> Anthranilate + Pyruvate + H2O (R00985, EC 4.1.3.27). Catalysed by anthranilate synthase component I: trpE (RZN69_02745); anthranilate synthase component II: RZN69_02605. Alternatively: Chorismate + L-Glutamine <=> Anthranilate + Pyruvate + L-Glutamate (R00986, EC 4.1.3.27). Catalysed by anthranilate synthase component I: trpE; anthranilate synthase component II: RZN69_02605.
(2) Anthranilate => N-(5-Phospho-D-ribosyl)anthranilate. N-(5-Phospho-D-ribosyl)anthranilate + Diphosphate <=> Anthranilate + 5-Phospho-alpha-D-ribose 1-diphosphate (R01073, EC 2.4.2.18). Catalysed by anthranilate phosphoribosyltransferase: trpD (RZN69_14450).
(3) N-(5-Phospho-D-ribosyl)anthranilate <=> 1-(2-Carboxyphenylamino)-1-deoxy-D-ribulose 5-phosphate (R03509, EC 5.3.1.24). Catalysed by phosphoribosylanthranilate isomerase: RZN69_05180, RZN69_21140.
(4) 1-(2-Carboxyphenylamino)-1-deoxy-D-ribulose 5-phosphate => Indoleglycerol phosphate. 1-(2-Carboxyphenylamino)-1-deoxy-D-ribulose 5-phosphate <=> Indoleglycerol phosphate + CO2 + H2O (R03508, EC 4.1.1.48). Catalysed by indole-3-glycerol phosphate synthase: trpC (RZN69_16095).
(5) Indoleglycerol phosphate => L-Tryptophan. L-Serine + Indoleglycerol phosphate <=> L-Tryptophan + D-Glyceraldehyde 3-phosphate + H2O (R02722, EC 4.2.1.20). Catalysed by tryptophan synthase alpha chain: trpA (RZN69_03315); tryptophan synthase beta chain: trpB (RZN69_00675).

[Reaction sequence 3]
(1) Glycerone phosphate <=> D-Glyceraldehyde 3-phosphate. D-Glyceraldehyde 3-phosphate <=> Glycerone phosphate (R01015, EC 5.3.1.1). Catalysed by triosephosphate isomerase (TIM): tpiA (RZN69_12185).
(2) D-Glyceraldehyde 3-phosphate <=> 3-Phospho-D-glyceroyl phosphate. D-Glyceraldehyde 3-phosphate + Orthophosphate + NAD+ <=> 3-Phospho-D-glyceroyl phosphate + NADH + H+ (R01061, EC 1.2.1.12). Catalysed by glyceraldehyde 3-phosphate dehydrogenase (phosphorylating): gap (RZN69_16055).
(3) 3-Phospho-D-glyceroyl phosphate <=> 3-Phospho-D-glycerate. ATP + 3-Phospho-D-glycerate <=> ADP + 3-Phospho-D-glyceroyl phosphate (R01512, EC 2.7.2.3). Catalysed by phosphoglycerate kinase: RZN69_12180.
(4) 3-Phospho-D-glycerate <=> 2-Phospho-D-glycerate. 2-Phospho-D-glycerate <=> 3-Phospho-D-glycerate (R01518, EC 5.4.2.11). Catalysed by 2,3-bisphosphoglycerate-dependent phosphoglycerate mutase: gpmA (RZN69_05235); 2,3-bisphosphoglycerate-dependent phosphoglycerate mutase: RZN69_07750.
(5) 2-Phospho-D-glycerate <=> Phosphoenolpyruvate. 2-Phospho-D-glycerate <=> Phosphoenolpyruvate + H2O (R00658, EC 4.2.1.11). Catalysed by enolase 1/2/3: eno (RZN69_04075).
(6) Phosphoenolpyruvate => Pyruvate. ATP + Pyruvate <=> ADP + Phosphoenolpyruvate (R00200, EC 2.7.1.40). Catalysed by pyruvate kinase: pyk (RZN69_11965).

[Reaction sequence 4]
(1) L-Glutamate => N-Acetyl-L-glutamate. Acetyl-CoA + L-Glutamate <=> CoA + N-Acetyl-L-glutamate (R00259, EC 2.3.1.1). Catalysed by glutamate N-acetyltransferase / amino-acid N-acetyltransferase: argJ (RZN69_03235); amino-acid N-acetyltransferase: argA (RZN69_09125); N-acetylglutamate synthase: RZN69_21145.
(2) N-Acetyl-L-glutamate => N-Acetyl-L-glutamate 5-phosphate. ATP + N-Acetyl-L-glutamate <=> ADP + N-Acetyl-L-glutamate 5-phosphate (R02649, EC 2.7.2.8). Catalysed by acetylglutamate kinase: argB (RZN69_03230).
(3) N-Acetyl-L-glutamate 5-phosphate => N-Acetyl-L-glutamate 5-semialdehyde. N-Acetyl-L-glutamate 5-semialdehyde + Orthophosphate + NADP+ <=> N-Acetyl-L-glutamate 5-phosphate + NADPH + H+ (R03443, EC 1.2.1.38). Catalysed by N-acetyl-gamma-glutamyl-phosphate reductase: argC (RZN69_03240).
(4) N-Acetyl-L-glutamate 5-semialdehyde => N-Acetylornithine. N-Acetylornithine + 2-Oxoglutarate <=> N-Acetyl-L-glutamate 5-semialdehyde + L-Glutamate (R02283, EC 2.6.1.11). Catalysed by acetylornithine/N-succinyldiaminopimelate aminotransferase: RZN69_03225.
(5) N-Acetylornithine => L-Ornithine. N-Acetylornithine + L-Glutamate <=> L-Ornithine + N-Acetyl-L-glutamate (R02282, EC 2.3.1.35). Catalysed by glutamate N-acetyltransferase / amino-acid N-acetyltransferase: argJ.

[Reaction sequence 5]
(1) D-Fructose 6-phosphate + D-Glyceraldehyde 3-phosphate <=> D-Erythrose 4-phosphate + D-Xylulose 5-phosphate (R01067, EC 2.2.1.1). Catalysed by transketolase: tkt (RZN69_12840).
(2) D-Erythrose 4-phosphate + D-Fructose 6-phosphate <=> Sedoheptulose 7-phosphate + D-Glyceraldehyde 3-phosphate. Sedoheptulose 7-phosphate + D-Glyceraldehyde 3-phosphate <=> D-Erythrose 4-phosphate + D-Fructose 6-phosphate (R08575, EC 2.2.1.2). Catalysed by transaldolase: tal (RZN69_02265).
(3) Sedoheptulose 7-phosphate + D-Glyceraldehyde 3-phosphate <=> D-Ribose 5-phosphate + D-Xylulose 5-phosphate (R01641, EC 2.2.1.1). Catalysed by transketolase: tkt.
(4) D-Xylulose 5-phosphate <=> D-Ribulose 5-phosphate. D-Ribulose 5-phosphate <=> D-Xylulose 5-phosphate (R01529, EC 5.1.3.1). Catalysed by ribulose-phosphate 3-epimerase: rpe (RZN69_21485).
(5) D-Ribulose 5-phosphate <=> D-Ribose 5-phosphate. D-Ribose 5-phosphate <=> D-Ribulose 5-phosphate (R01056, EC 5.3.1.6). Catalysed by ribose 5-phosphate isomerase B: rpiB (RZN69_08045).

[Reaction sequence 6]
(1) Oxaloacetate + Acetyl-CoA => Citrate. Citrate + CoA <=> Acetyl-CoA + H2O + Oxaloacetate (R00351, EC 2.3.3.1). Catalysed by citrate synthase: RZN69_13170.
(2) Citrate => Isocitrate. Citrate <=> cis-Aconitate + H2O (R01325, EC 4.2.1.3). Catalysed by aconitate hydratase A / 2-methylisocitrate dehydratase: acnA (RZN69_01560). Then: Isocitrate <=> cis-Aconitate + H2O (R01900, EC 4.2.1.3). Catalysed by aconitate hydratase A / 2-methylisocitrate dehydratase: acnA. Alternatively: Citrate <=> Isocitrate (R01324, EC 4.2.1.3). Catalysed by aconitate hydratase A / 2-methylisocitrate dehydratase: acnA.
(3) Isocitrate => 2-Oxoglutarate. Isocitrate + NADP+ <=> Oxalosuccinate + NADPH + H+ (R01899, EC 1.1.1.42). Catalysed by isocitrate dehydrogenase: RZN69_09745. Then: Oxalosuccinate <=> 2-Oxoglutarate + CO2 (R00268, EC 1.1.1.42). Catalysed by isocitrate dehydrogenase: RZN69_09745. Alternatively: Isocitrate + NADP+ <=> 2-Oxoglutarate + CO2 + NADPH + H+ (R00267, EC 1.1.1.42). Catalysed by isocitrate dehydrogenase: RZN69_09745.

[Reaction sequence 7]
(1) L-Glutamate => L-Glutamyl 5-phosphate. ATP + L-Glutamate <=> ADP + L-Glutamyl 5-phosphate (R00239, EC 2.7.2.11). Catalysed by glutamate 5-kinase: proB (RZN69_15330).
(2) L-Glutamyl 5-phosphate => L-Glutamate 5-semialdehyde. L-Glutamate 5-semialdehyde + Orthophosphate + NADP+ <=> L-Glutamyl 5-phosphate + NADPH + H+ (R03313, EC 1.2.1.41). Catalysed by glutamate-5-semialdehyde dehydrogenase: RZN69_12920.
(3) L-Glutamate 5-semialdehyde => (S)-1-Pyrroline-5-carboxylate. L-Glutamate 5-semialdehyde <=> (S)-1-Pyrroline-5-carboxylate + H2O (R03314). Non-enzymatic.
(4) (S)-1-Pyrroline-5-carboxylate => L-Proline. L-Proline + NADP+ <=> (S)-1-Pyrroline-5-carboxylate + NADPH + H+ (R01251, EC 1.5.1.2). Catalysed by pyrroline-5-carboxylate reductase: proC (RZN69_09320).

[Reaction sequence 8]
(1) Carbamoyl phosphate + L-Ornithine => L-Citrulline. Carbamoyl phosphate + L-Ornithine <=> Orthophosphate + L-Citrulline (R01398, EC 2.1.3.3). Catalysed by ornithine carbamoyltransferase: argF (RZN69_03220).
(2) L-Citrulline + L-Aspartate => N-(L-Arginino)succinate. ATP + L-Citrulline + L-Aspartate <=> AMP + Diphosphate + N-(L-Arginino)succinate (R01954, EC 6.3.4.5). Catalysed by argininosuccinate synthase: RZN69_03215.
(3) N-(L-Arginino)succinate => L-Arginine + Fumarate. N-(L-Arginino)succinate <=> Fumarate + L-Arginine (R01086, EC 4.3.2.1). Catalysed by argininosuccinate lyase: argH (RZN69_13865).

[Reaction sequence 9]
(1) L-Serine => O-Acetyl-L-serine. L-Serine + Acetyl-CoA <=> O-Acetyl-L-serine + CoA (R00586, EC 2.3.1.30). Catalysed by serine O-acetyltransferase: cysE (RZN69_02570).
(2) O-Acetyl-L-serine + Hydrogen sulfide => L-Cysteine. O-Acetyl-L-serine + Hydrogen sulfide <=> L-Cysteine + Acetate (R00897, EC 2.5.1.47). Catalysed by cysteine synthase: cysK (RZN69_21740).

[Reaction sequence 10 (genes listed for only part of it)]
(1) L-Aspartate => 4-Phospho-L-aspartate. ATP + L-Aspartate <=> ADP + 4-Phospho-L-aspartate (R00480, EC 2.7.2.4). Catalysed by aspartate kinase: RZN69_01745.
(2) 4-Phospho-L-aspartate => L-Aspartate 4-semialdehyde. Reaction R02291. No gene is listed for this step.
(3) L-Aspartate 4-semialdehyde => L-Homoserine. L-Homoserine + NAD+ <=> L-Aspartate 4-semialdehyde + NADH + H+ (R01773, EC 1.1.1.3). Catalysed by homoserine dehydrogenase: RZN69_01740. Alternatively: L-Homoserine + NADP+ <=> L-Aspartate 4-semialdehyde + NADPH + H+ (R01775, EC 1.1.1.3). Catalysed by homoserine dehydrogenase: RZN69_01740.
(4) L-Homoserine => O-Succinyl-L-homoserine. Succinyl-CoA + L-Homoserine <=> CoA + O-Succinyl-L-homoserine (R01777, EC 2.3.1.46). Catalysed by homoserine O-acetyltransferase/O-succinyltransferase: RZN69_09000.
(5) O-Succinyl-L-homoserine => L-Cystathionine. O-Succinyl-L-homoserine + L-Cysteine <=> L-Cystathionine + Succinate (R03260, EC 2.5.1.48). Catalysed by cystathionine gamma-synthase: RZN69_04940.
(6) From the product of step 3: L-Homoserine => O-Phospho-L-homoserine. ATP + L-Homoserine <=> ADP + O-Phospho-L-homoserine (R01771, EC 2.7.1.39). Catalysed by phosphoserine / homoserine phosphotransferase: thrH (RZN69_04825).
(7) O-Phospho-L-homoserine => L-Cystathionine. Reaction R13363. No gene is listed for this step.
(8) L-Cystathionine => L-Homocysteine. L-Cystathionine + H2O <=> L-Homocysteine + Ammonia + Pyruvate (R01286, EC 4.4.1.13). Catalysed by cysteine-S-conjugate beta-lyase: RZN69_14675.
(9) L-Homocysteine => L-Methionine. 5-Methyltetrahydrofolate + L-Homocysteine <=> Tetrahydrofolate + L-Methionine (R00946, EC 2.1.1.13). Catalysed by 5-methyltetrahydrofolate--homocysteine methyltransferase: metH (RZN69_12885). Alternatively: 5-Methyltetrahydropteroyltri-L-glutamate + L-Homocysteine <=> Tetrahydropteroyltri-L-glutamate + L-Methionine (R04405, EC 2.1.1.14). Catalysed by 5-methyltetrahydropteroyltriglutamate--homocysteine methyltransferase: metE (RZN69_21270).

[Reaction sequence 11 (genes listed for only part of it)]
(1) L-Aspartate => 4-Phospho-L-aspartate. Reaction R00480 (RZN69_01745), as in step 1 of reaction sequence 10.
(2) 4-Phospho-L-aspartate => L-Aspartate 4-semialdehyde. Reaction R02291. No gene is listed for this step.
(3) L-Aspartate 4-semialdehyde => (2S,4S)-4-Hydroxy-2,3,4,5-tetrahydrodipicolinate. L-Aspartate 4-semialdehyde + Pyruvate <=> (2S,4S)-4-Hydroxy-2,3,4,5-tetrahydrodipicolinate + H2O (R10147, EC 4.3.3.7). Catalysed by 4-hydroxy-tetrahydrodipicolinate synthase: dapA (RZN69_10540).
(4) (2S,4S)-4-Hydroxy-2,3,4,5-tetrahydrodipicolinate => 2,3,4,5-Tetrahydrodipicolinate. 2,3,4,5-Tetrahydrodipicolinate + NAD+ + H2O <=> (2S,4S)-4-Hydroxy-2,3,4,5-tetrahydrodipicolinate + NADH + H+ (R04198, EC 1.17.1.8). Catalysed by 4-hydroxy-tetrahydrodipicolinate reductase: dapB (RZN69_10535). Alternatively: 2,3,4,5-Tetrahydrodipicolinate + NADP+ + H2O <=> (2S,4S)-4-Hydroxy-2,3,4,5-tetrahydrodipicolinate + NADPH + H+ (R04199, EC 1.17.1.8). Catalysed by 4-hydroxy-tetrahydrodipicolinate reductase: dapB.
(5) 2,3,4,5-Tetrahydrodipicolinate => LL-2,6-Diaminoheptanedioate. LL-2,6-Diaminoheptanedioate + 2-Oxoglutarate <=> 2,3,4,5-Tetrahydrodipicolinate + L-Glutamate + H2O (R07613, EC 2.6.1.83). Catalysed by LL-diaminopimelate aminotransferase: RZN69_06785.
(6) LL-2,6-Diaminoheptanedioate <=> meso-2,6-Diaminoheptanedioate (R02735, EC 5.1.1.7). Catalysed by diaminopimelate epimerase: dapF (RZN69_04305).
(7) meso-2,6-Diaminoheptanedioate => L-Lysine. meso-2,6-Diaminoheptanedioate <=> L-Lysine + CO2 (R00451, EC 4.1.1.20). Catalysed by diaminopimelate decarboxylase: RZN69_04930.

[Reaction sequence 12 (genes listed for only part of it)]
(1) 5-Phospho-alpha-D-ribose 1-diphosphate => 1-(5-Phospho-D-ribosyl)-ATP. 1-(5-Phospho-D-ribosyl)-ATP + Diphosphate <=> ATP + 5-Phospho-alpha-D-ribose 1-diphosphate (R01071, EC 2.4.2.17). Catalysed by ATP phosphoribosyltransferase: hisG (RZN69_02175).
(2) 1-(5-Phospho-D-ribosyl)-ATP => Phosphoribosyl-AMP. 1-(5-Phospho-D-ribosyl)-ATP + H2O <=> Phosphoribosyl-AMP + Diphosphate (R04035, EC 3.6.1.31). Catalysed by phosphoribosyl-AMP cyclohydrolase / phosphoribosyl-ATP pyrophosphohydrolase: RZN69_11655.
(3) Phosphoribosyl-AMP => 5-(5-Phospho-D-ribosylaminoformimino)-1-(5-phosphoribosyl)-imidazole-4-carboxamide. Phosphoribosyl-AMP + H2O <=> 5-(5-Phospho-D-ribosylaminoformimino)-1-(5-phosphoribosyl)-imidazole-4-carboxamide (R04037, EC 3.5.4.19). Catalysed by phosphoribosyl-AMP cyclohydrolase / phosphoribosyl-ATP pyrophosphohydrolase: RZN69_11655.
(4) 5-(5-Phospho-D-ribosylaminoformimino)-1-(5-phosphoribosyl)-imidazole-4-carboxamide <=> N-(5'-Phospho-D-1'-ribulosylformimino)-5-amino-1-(5''-phospho-D-ribosyl)-4-imidazolecarboxamide (R04640, EC 5.3.1.16). Catalysed by phosphoribosylformimino-5-aminoimidazole carboxamide ribotide isomerase: hisA (RZN69_02980).
(5) N-(5'-Phospho-D-1'-ribulosylformimino)-5-amino-1-(5''-phospho-D-ribosyl)-4-imidazolecarboxamide => D-erythro-1-(Imidazol-4-yl)glycerol 3-phosphate. N-(5'-Phospho-D-1'-ribulosylformimino)-5-amino-1-(5''-phospho-D-ribosyl)-4-imidazolecarboxamide + L-Glutamine <=> D-erythro-1-(Imidazol-4-yl)glycerol 3-phosphate + 1-(5'-Phosphoribosyl)-5-amino-4-imidazolecarboxamide + L-Glutamate (R04558, EC 4.3.2.10). Catalysed by imidazole glycerol-phosphate synthase subunit HisF: hisF (RZN69_09800); imidazole glycerol-phosphate synthase subunit HisH: hisH (RZN69_13165).
(6) D-erythro-1-(Imidazol-4-yl)glycerol 3-phosphate => 3-(Imidazol-4-yl)-2-oxopropyl phosphate. D-erythro-1-(Imidazol-4-yl)glycerol 3-phosphate <=> 3-(Imidazol-4-yl)-2-oxopropyl phosphate + H2O (R03457, EC 4.2.1.19). Catalysed by imidazoleglycerol-phosphate dehydratase: hisB (RZN69_10495).
(7) 3-(Imidazol-4-yl)-2-oxopropyl phosphate => L-Histidinol phosphate. L-Histidinol phosphate + 2-Oxoglutarate <=> 3-(Imidazol-4-yl)-2-oxopropyl phosphate + L-Glutamate (R03243, EC 2.6.1.9). Catalysed by histidinol-phosphate aminotransferase: hisC (RZN69_10490), hisC (RZN69_22035).
(8) L-Histidinol phosphate => L-Histidinol. Reaction R03013. No gene is listed for this step.
(9) L-Histidinol => L-Histidinal. L-Histidinol + NAD+ <=> L-Histidinal + NADH + H+ (R03012, EC 1.1.1.23). Catalysed by histidinol dehydrogenase: hisD (RZN69_10485).
(10) L-Histidinal => L-Histidine. L-Histidinal + H2O + NAD+ <=> L-Histidine + NADH + H+ (R01163, EC 1.1.1.23). Catalysed by histidinol dehydrogenase: hisD.

[Reaction sequence 13 (genes listed for only part of it)]
(1) Phosphoenolpyruvate + D-Erythrose 4-phosphate => 2-Dehydro-3-deoxy-D-arabino-heptonate 7-phosphate. Phosphoenolpyruvate + D-Erythrose 4-phosphate + H2O <=> 2-Dehydro-3-deoxy-D-arabino-heptonate 7-phosphate + Orthophosphate (R01826, EC 2.5.1.54). Catalysed by 3-deoxy-7-phosphoheptulonate synthase: RZN69_16155; 3-deoxy-7-phosphoheptulonate synthase: RZN69_06760.
(2) 2-Dehydro-3-deoxy-D-arabino-heptonate 7-phosphate => 3-Dehydroquinate. 2-Dehydro-3-deoxy-D-arabino-heptonate 7-phosphate <=> 3-Dehydroquinate + Orthophosphate (R03083, EC 4.2.3.4). Catalysed by 3-dehydroquinate synthase: RZN69_00230, aroB (RZN69_06090).
(3) 3-Dehydroquinate => 3-Dehydroshikimate. 3-Dehydroquinate <=> 3-Dehydroshikimate + H2O (R03084, EC 4.2.1.10). Catalysed by 3-dehydroquinate dehydratase II: aroQ (RZN69_07950).
(4) 3-Dehydroshikimate => Shikimate. Reaction R02413. No gene is listed for this step.
(5) Shikimate => Shikimate 3-phosphate. ATP + Shikimate <=> ADP + Shikimate 3-phosphate (R02412, EC 2.7.1.71). Catalysed by shikimate kinase: RZN69_04705.
(6) Shikimate 3-phosphate => 5-O-(1-Carboxyvinyl)-3-phosphoshikimate. Phosphoenolpyruvate + Shikimate 3-phosphate <=> Orthophosphate + 5-O-(1-Carboxyvinyl)-3-phosphoshikimate (R03460, EC 2.5.1.19). Catalysed by 3-phosphoshikimate 1-carboxyvinyltransferase: aroA (RZN69_07545).
(7) 5-O-(1-Carboxyvinyl)-3-phosphoshikimate => Chorismate. 5-O-(1-Carboxyvinyl)-3-phosphoshikimate <=> Chorismate + Orthophosphate (R01714, EC 4.2.3.5). Catalysed by chorismate synthase: aroC (RZN69_22045).

[Reaction sequence 14]
(1) Chorismate <=> Prephenate (R01715, EC 5.4.99.5). Catalysed by chorismate mutase: aroQ (RZN69_11695); chorismate mutase / prephenate dehydratase: pheA (RZN69_19390).
(2) Prephenate => Phenylpyruvate. Prephenate <=> Phenylpyruvate + H2O + CO2 (R01373, EC 4.2.1.51). Catalysed by chorismate mutase / prephenate dehydratase: pheA.
(3) Phenylpyruvate => L-Phenylalanine. L-Phenylalanine + 2-Oxoglutarate <=> Phenylpyruvate + L-Glutamate (R00694, EC 2.6.1.1, 2.6.1.9). Catalysed by aspartate aminotransferase: RZN69_09750; histidinol-phosphate aminotransferase: hisC.

[Reaction sequence 15 (genes listed for only part of it)]
(1) Pyruvate => (R)-2-Methylmalate. Reaction R07399. No gene is listed for this step.
(2) (R)-2-Methylmalate => 2-Methylmaleate. (R)-2-Methylmalate <=> 2-Methylmaleate + H2O (R03896, EC 4.2.1.35). Catalysed by 3-isopropylmalate/(R)-2-methylmalate dehydratase large subunit: leuC (RZN69_01390); 3-isopropylmalate/(R)-2-methylmalate dehydratase small subunit: leuD (RZN69_01405).
(3) 2-Methylmaleate => D-erythro-3-Methylmalate. 2-Methylmaleate + H2O <=> D-erythro-3-Methylmalate (R03898, EC 4.2.1.35). Catalysed by 3-isopropylmalate/(R)-2-methylmalate dehydratase large subunit: leuC; 3-isopropylmalate/(R)-2-methylmalate dehydratase small subunit: leuD.
(4) D-erythro-3-Methylmalate => 2-Oxobutanoate. 2-Oxobutanoate + CO2 + NADH + H+ <=> D-erythro-3-Methylmalate + NAD+ (R00994, EC 1.1.1.85). Catalysed by 3-isopropylmalate dehydrogenase: leuB (RZN69_15255).

[Reaction sequence 16 (genes listed for only part of it)]
(1) 3-Phospho-D-glycerate <=> 3-Phosphonooxypyruvate. 3-Phospho-D-glycerate + NAD+ <=> 3-Phosphonooxypyruvate + NADH + H+ (R01513, EC 1.1.1.95). Catalysed by D-3-phosphoglycerate dehydrogenase / 2-oxoglutarate reductase: serA (RZN69_02030), RZN69_20465.
(2) 3-Phosphonooxypyruvate <=> O-Phospho-L-serine. Reaction R04173. No gene is listed for this step.
(3) O-Phospho-L-serine => L-Serine. O-Phospho-L-serine + H2O <=> L-Serine + Orthophosphate (R00582, EC 3.1.3.3). Catalysed by phosphoserine / homoserine phosphotransferase: thrH.

[Further reactions]
  N-Succinyl-2-L-amino-6-oxoheptanedioate => N-Succinyl-LL-2,6-diaminoheptanedioate. N-Succinyl-LL-2,6-diaminoheptanedioate + 2-Oxoglutarate <=> N-Succinyl-2-L-amino-6-oxoheptanedioate + L-Glutamate (R04475, EC 2.6.1.17). Catalysed by acetylornithine/N-succinyldiaminopimelate aminotransferase: RZN69_03225.
  L-Threonine => 2-Oxobutanoate. L-Threonine <=> 2-Oxobutanoate + Ammonia (R00996, EC 4.3.1.19). Catalysed by threonine dehydratase: RZN69_05850.
  L-Methionine => S-Adenosyl-L-methionine. Orthophosphate + Diphosphate + S-Adenosyl-L-methionine <=> ATP + L-Methionine + H2O (R00177, EC 2.5.1.6). Catalysed by S-adenosylmethionine synthetase: metK (RZN69_04055).
  S-Adenosyl-L-homocysteine => S-Ribosyl-L-homocysteine. S-Adenosyl-L-homocysteine + H2O <=> S-Ribosyl-L-homocysteine + Adenine (R00194, EC 3.2.2.9). Catalysed by adenosylhomocysteine nucleosidase: RZN69_09535.
  O-Phospho-L-homoserine => L-Threonine. O-Phospho-L-homoserine + H2O <=> L-Threonine + Orthophosphate (R01466, EC 4.2.3.1). Catalysed by threonine synthase: thrC (RZN69_05980).
  D-Fructose 6-phosphate <=> D-Fructose 1,6-bisphosphate. ATP + D-Fructose 6-phosphate <=> ADP + D-Fructose 1,6-bisphosphate (R00756, EC 2.7.1.11). Catalysed by ATP-dependent phosphofructokinase / diphosphate-dependent phosphofructokinase: RZN69_04115.
  D-Fructose 1,6-bisphosphate <=> D-Glyceraldehyde 3-phosphate. D-Fructose 1,6-bisphosphate <=> Glycerone phosphate + D-Glyceraldehyde 3-phosphate (R01068, EC 4.1.2.13). Catalysed by fructose-bisphosphate aldolase, class I: RZN69_05200.
  3-(4-Hydroxyphenyl)pyruvate => L-Tyrosine. L-Tyrosine + 2-Oxoglutarate <=> 3-(4-Hydroxyphenyl)pyruvate + L-Glutamate (R00734, EC 2.6.1.1, 2.6.1.9). Catalysed by aspartate aminotransferase: RZN69_09750; histidinol-phosphate aminotransferase: hisC.
  L-Arogenate => L-Phenylalanine. L-Arogenate <=> L-Phenylalanine + H2O + CO2 (R00691, EC 4.2.1.51). Catalysed by chorismate mutase / prephenate dehydratase: pheA.
  D-Ribose 5-phosphate => 5-Phospho-alpha-D-ribose 1-diphosphate. ATP + D-Ribose 5-phosphate <=> AMP + 5-Phospho-alpha-D-ribose 1-diphosphate (R01049, EC 2.7.6.1). Catalysed by ribose-phosphate pyrophosphokinase: RZN69_21420.
  Pyruvate => Oxaloacetate. ATP + Pyruvate + HCO3- <=> ADP + Orthophosphate + Oxaloacetate (R00344, EC 6.4.1.1). Catalysed by pyruvate carboxylase: RZN69_04905.
  3-Methyl-2-oxobutanoic acid => alpha-Isopropylmalate. alpha-Isopropylmalate + CoA <=> Acetyl-CoA + 3-Methyl-2-oxobutanoic acid + H2O (R01213, EC 2.3.3.13). Catalysed by 2-isopropylmalate synthase: leuA (RZN69_05565), cimA (RZN69_06485).
  alpha-Isopropylmalate => (2R,3S)-3-Isopropylmalate. (2R,3S)-3-Isopropylmalate <=> alpha-Isopropylmalate (R10170, EC 4.2.1.33). Catalysed by 3-isopropylmalate/(R)-2-methylmalate dehydratase large subunit: leuC; 3-isopropylmalate/(R)-2-methylmalate dehydratase small subunit: leuD.
  (2R,3S)-3-Isopropylmalate => 4-Methyl-2-oxopentanoate. (2R,3S)-3-Isopropylmalate + NAD+ <=> 4-Methyl-2-oxopentanoate + CO2 + NADH + H+ (R10052, EC 1.1.1.85). Catalysed by 3-isopropylmalate dehydrogenase: leuB.
  L-Aspartate <=> Oxaloacetate. L-Aspartate + 2-Oxoglutarate <=> Oxaloacetate + L-Glutamate (R00355, EC 2.6.1.1). Catalysed by aspartate aminotransferase: RZN69_09750.
  L-Aspartate => L-Asparagine. ATP + L-Aspartate + L-Glutamine + H2O <=> AMP + Diphosphate + L-Asparagine + L-Glutamate (R00578, EC 6.3.5.4). Catalysed by asparagine synthase (glutamine-hydrolysing): asnB (RZN69_07400).
  L-Glutamate => L-Glutamine. ATP + L-Glutamate + Ammonia <=> ADP + Orthophosphate + L-Glutamine (R00253, EC 6.3.1.2). Catalysed by glutamine synthetase: glnA (RZN69_00715), RZN69_21510, RZN69_21775.
  L-Glutamine => L-Glutamate. 2 L-Glutamate + NADP+ <=> L-Glutamine + 2-Oxoglutarate + NADPH + H+ (R00114, EC 1.4.1.13). Catalysed by glutamate synthase (NADPH) small chain: RZN69_03835.
  Glycine <=> L-Serine. 5,10-Methylenetetrahydrofolate + Glycine + H2O <=> Tetrahydrofolate + L-Serine (R00945, EC 2.1.2.1). Catalysed by glycine hydroxymethyltransferase: glyA (RZN69_07970).
  L-Serine => Pyruvate. L-Serine <=> Pyruvate + Ammonia (R00220, EC 4.3.1.19). Catalysed by threonine dehydratase: RZN69_05850.
  (S)-1-Pyrroline-5-carboxylate => L-Proline. L-Proline + NAD+ <=> (S)-1-Pyrroline-5-carboxylate + NADH + H+ (R01248, EC 1.5.1.2). Catalysed by pyrroline-5-carboxylate reductase: proC.
  O-Phospho-L-serine => L-Cysteine. O-Phospho-L-serine + Hydrogen sulfide <=> L-Cysteine + Orthophosphate (R07274, EC 2.5.1.47). Catalysed by cysteine synthase: cysK.
  L-Histidinol => L-Histidine. L-Histidinol + 2 NAD+ + H2O <=> L-Histidine + 2 NADH + 2 H+ (R01158, EC 1.1.1.23). Catalysed by histidinol dehydrogenase: hisD.
  L-Leucine <=> 4-Methyl-2-oxopentanoate. L-Leucine + 2-Oxoglutarate <=> 4-Methyl-2-oxopentanoate + L-Glutamate (R01090, EC 2.6.1.42). Catalysed by branched-chain amino acid aminotransferase: ilvE.

This pathway is Biosynthesis of amino acids - Rubellicoccus peritrichatus.
KEGG pathway puo01230
Class: Pathway map

[Modules complete in this genome]
  Valine/isoleucine biosynthesis, pyruvate => valine / 2-oxobutanoate => isoleucine (M00019)
  Cysteine biosynthesis, serine => cysteine (M00021)
  Tryptophan biosynthesis, chorismate => tryptophan (M00023)
  Ornithine biosynthesis, glutamate => ornithine (M00028)
  Citrate cycle, first carbon oxidation, oxaloacetate => 2-oxoglutarate (M00010)
  Glycolysis, core module involving three-carbon compounds (M00002)
  PRPP biosynthesis, ribose-5P => PRPP (M00005)
  Pentose phosphate pathway, non-oxidative phase, fructose-6P => ribose-5P (M00007)
  Proline biosynthesis, glutamate => proline (M00015)
  Isoleucine biosynthesis, threonine => 2-oxobutanoate => isoleucine (M00570)
  Leucine biosynthesis, 2-oxoisovalerate => 2-oxoisocaproate (M00432)
  Arginine biosynthesis, ornithine => arginine (M00844)
